Pentose and glucuronate interconversions in Lactiplantibacillus plantarum IPLA88
Subsystem of Lactobacillus plantarum IPLA88 (Tjmoutinho/Lactobacillus), a genome-scale metabolic model of Lactiplantibacillus plantarum IPLA88. It holds 9 reactions and 12 genes.
The model file names no subsystems; reactions are grouped by the subsystem or pathway that their identifiers have in BiGG, VMH, KEGG or MetaCyc, so a group may be only a fragment of its pathway.

1. Xylitol:NAD+ 2-oxidoreductase (D-xylulose-forming), EC 1.1.1.9
   NAD + Xylitol <=> NADH + H+ + D-Lyxulose  (cytosol)
   Genes: 1328309_._5_._peg_._2228

2. D-xylose aldose-ketose-isomerase, EC 5.3.1.5
   Xylose <=> D-Lyxulose  (cytosol)
   Genes: 1328309_._5_._peg_._1375

3. ATP:D-ribulose 5-phosphotransferase, EC 2.7.1.16, 2.7.1.47
   ATP + D-Ribulose <=> ADP + H+ + D-Ribulose5-phosphate  (cytosol)
   Genes: 1328309_._5_._peg_._1770

4. UTP:alpha-D-glucose-1-phosphate uridylyltransferase, EC 2.7.7.9
   UTP + Glucose-1-phosphate <=> PPi + UDP-glucose  (cytosol)
   Genes: 1328309_._5_._peg_._453

5. 2-Dehydro-3-deoxy-D-gluconate:NAD+ 5-oxidoreductase, EC 1.1.1.125, 1.1.1.127
   NAD + 2-keto-3-deoxygluconate <=> NADH + H+ + 2,5-Diketo-3-deoxy-D-gluconate  (cytosol)
   Genes: 1328309_._5_._peg_._239 or 1328309_._5_._peg_._239

6. L-ribulose-5-phosphate 3-epimerase, EC 5.-.-.-, 5.1.3.1, 5.1.3.22
   L-ribulose-5-phosphate <=> L-Xylulose 5-phosphate  (cytosol)
   Genes: 1328309_._5_._peg_._227 or 1328309_._5_._peg_._515

7. L-Arabitol:NADP+ 1-oxidoreductase, EC 1.1.1.21
   NADP + L-Lyxitol <=> NADPH + H+ + L-Arabinose  (cytosol)
   Genes: 1328309_._5_._peg_._1694 or 1328309_._5_._peg_._1791

8. L-Arabinose aldose-ketose-isomerase, EC 5.3.1.4
   L-Arabinose <=> L-Ribulose  (cytosol)
   Genes: 1328309_._5_._peg_._1644

9. L-xylulose 1-phosphate glycolaldehyde-lyase (glycerone-phosphate-forming), EC 4.1.2.19
   L-Xylulose 1-phosphate <=> Glycerone-phosphate + Glycolaldehyde  (cytosol)
   Genes: 1328309_._5_._peg_._1883 or 1328309_._5_._peg_._275